A KEGG organism pathway
Organism: Candidatus Sulfuricurvum sp. RIFRC-1 (Prokaryotes > Bacteria > Campylobacterota > Sulfuricurvum)
Derived from the reference map by orthology, which does not show that the pathway is active here.

Reaction sequence 1 (genes listed for only part of it)
1. Acetyl-CoA <=> Pyruvate. 2 Reduced ferredoxin + Acetyl-CoA + CO2 + 2 H+ <=> 2 Oxidized ferredoxin + Pyruvate + CoA (R01196, EC 1.2.7.1, 1.2.7.11). Catalysed by pyruvate ferredoxin oxidoreductase alpha subunit: B649_11045; pyruvate ferredoxin oxidoreductase beta subunit: B649_11040; pyruvate ferredoxin oxidoreductase delta subunit: B649_11050; pyruvate ferredoxin oxidoreductase gamma subunit: B649_11055; 2-oxoglutarate/2-oxoacid ferredoxin oxidoreductase subunit alpha: B649_04325, B649_06095; 2-oxoglutarate/2-oxoacid ferredoxin oxidoreductase subunit beta: B649_04330, B649_06090; pyruvate-ferredoxin/flavodoxin oxidoreductase: B649_05415. Alternatively: Pyruvate + CoA + Oxidized flavodoxin <=> Acetyl-CoA + CO2 + Reduced flavodoxin (R10866, EC 1.2.8.1). Catalysed by pyruvate-ferredoxin/flavodoxin oxidoreductase: B649_05415; pyruvate synthase (flavodoxin) subunit A: B649_11045; pyruvate synthase (flavodoxin) subunit B: B649_11040; pyruvate synthase (flavodoxin) subunit C: B649_11055; pyruvate synthase (flavodoxin) subunit D: B649_11050.
2. Pyruvate => Phosphoenolpyruvate. ATP + Pyruvate + H2O <=> AMP + Phosphoenolpyruvate + Orthophosphate (R00199, EC 2.7.9.2). Catalysed by pyruvate, water dikinase: B649_04315.
3. Phosphoenolpyruvate => Oxaloacetate. Reaction R00345. No gene is listed for this step.
  Alternative to steps 2-3: Pyruvate => Oxaloacetate. ATP + Pyruvate + HCO3- <=> ADP + Orthophosphate + Oxaloacetate (R00344, EC 6.4.1.1). Catalysed by pyruvate carboxylase subunit A: B649_02565; pyruvate carboxylase subunit B: B649_04090.
4. Oxaloacetate <=> (S)-Malate. (S)-Malate + NAD+ <=> Oxaloacetate + NADH + H+ (R00342, EC 1.1.1.37). Catalysed by malate dehydrogenase: B649_06125.
5. (S)-Malate <=> Fumarate. (S)-Malate <=> Fumarate + H2O (R01082, EC 4.2.1.2). Catalysed by fumarate hydratase, class II: B649_06120.
6. Fumarate <=> Succinate. Quinone + Succinate <=> Hydroquinone + Fumarate (R02164, EC 1.3.5.1). Catalysed by succinate dehydrogenase flavoprotein subunit: B649_00180, B649_07285; succinate dehydrogenase iron-sulfur subunit: B649_07290; succinate dehydrogenase cytochrome b subunit: B649_07295.
7. Succinate <=> Succinyl-CoA. ATP + Succinate + CoA <=> ADP + Orthophosphate + Succinyl-CoA (R00405, EC 6.2.1.5). Catalysed by succinyl-CoA synthetase alpha subunit: B649_06110; succinyl-CoA synthetase beta subunit: B649_06115.
8. Succinyl-CoA <=> 2-Oxoglutarate. 2 Reduced ferredoxin + Succinyl-CoA + CO2 + 2 H+ <=> 2 Oxidized ferredoxin + 2-Oxoglutarate + CoA (R01197, EC 1.2.7.11, 1.2.7.3). Catalysed by 2-oxoglutarate/2-oxoacid ferredoxin oxidoreductase subunit alpha: B649_04325, B649_06095; 2-oxoglutarate/2-oxoacid ferredoxin oxidoreductase subunit beta: B649_04330, B649_06090; 2-oxoglutarate ferredoxin oxidoreductase subunit delta: B649_06100; 2-oxoglutarate ferredoxin oxidoreductase subunit gamma: B649_06085.
9. 2-Oxoglutarate <=> Isocitrate. Isocitrate + NADP+ <=> 2-Oxoglutarate + CO2 + NADPH + H+ (R00267, EC 1.1.1.42). Catalysed by isocitrate dehydrogenase: B649_06130.
10. Isocitrate => cis-Aconitate. Isocitrate <=> cis-Aconitate + H2O (R01900, EC 4.2.1.3). Catalysed by aconitate hydratase 2 / 2-methylisocitrate dehydratase: B649_05075.
11. cis-Aconitate => Citrate. Citrate <=> cis-Aconitate + H2O (R01325, EC 4.2.1.3). Catalysed by aconitate hydratase 2 / 2-methylisocitrate dehydratase: B649_05075.
12. Citrate => (3S)-Citryl-CoA. Reaction R01322. No gene is listed for this step.
13. (3S)-Citryl-CoA => Oxaloacetate + Acetyl-CoA. Reaction R00354. No gene is listed for this step.
  Alternative to steps 12-13: Citrate <=> Acetyl-CoA. ATP + Citrate + CoA <=> ADP + Orthophosphate + Acetyl-CoA + Oxaloacetate (R00352, EC 2.3.3.8). Catalysed by ATP-citrate lyase alpha-subunit: B649_03335; ATP-citrate lyase beta-subunit: B649_03330.

Reaction sequence 2
1. alpha-D-Glucose => alpha-D-Glucose 6-phosphate. ATP + alpha-D-Glucose <=> ADP + alpha-D-Glucose 6-phosphate (R01786, EC 2.7.1.2). Catalysed by glucokinase: B649_05360.
2. alpha-D-Glucose 6-phosphate <=> D-Fructose 6-phosphate (R13199, EC 5.3.1.9). Catalysed by glucose-6-phosphate isomerase: B649_05055.
3. D-Fructose 6-phosphate => D-Fructose 1,6-bisphosphate. ATP + D-Fructose 6-phosphate <=> ADP + D-Fructose 1,6-bisphosphate (R00756, EC 2.7.1.11). Catalysed by 6-phosphofructokinase 1: B649_08995.
4. D-Fructose 1,6-bisphosphate <=> Glycerone phosphate + D-Glyceraldehyde 3-phosphate (R01068, EC 4.1.2.13). Catalysed by fructose-bisphosphate aldolase, class II: B649_03135.
5. Glycerone phosphate <=> D-Glyceraldehyde 3-phosphate. D-Glyceraldehyde 3-phosphate <=> Glycerone phosphate (R01015, EC 5.3.1.1). Catalysed by triosephosphate isomerase (TIM): B649_01260.
6. D-Glyceraldehyde 3-phosphate <=> 3-Phospho-D-glyceroyl phosphate. D-Glyceraldehyde 3-phosphate + Orthophosphate + NAD+ <=> 3-Phospho-D-glyceroyl phosphate + NADH + H+ (R01061, EC 1.2.1.12). Catalysed by glyceraldehyde 3-phosphate dehydrogenase (phosphorylating): B649_01250, B649_05050.
7. 3-Phospho-D-glyceroyl phosphate <=> 3-Phospho-D-glycerate. ATP + 3-Phospho-D-glycerate <=> ADP + 3-Phospho-D-glyceroyl phosphate (R01512, EC 2.7.2.3). Catalysed by phosphoglycerate kinase: B649_01255.
8. 3-Phospho-D-glycerate <=> 2-Phospho-D-glycerate. 2-Phospho-D-glycerate <=> 3-Phospho-D-glycerate (R01518, EC 5.4.2.12). Catalysed by 2,3-bisphosphoglycerate-independent phosphoglycerate mutase: B649_01640.
9. 2-Phospho-D-glycerate <=> Phosphoenolpyruvate. 2-Phospho-D-glycerate <=> Phosphoenolpyruvate + H2O (R00658, EC 4.2.1.11). Catalysed by enolase 1/2/3: B649_00385.
10. Phosphoenolpyruvate => Pyruvate. ATP + Pyruvate <=> ADP + Phosphoenolpyruvate (R00200, EC 2.7.1.40). Catalysed by pyruvate kinase: B649_03095, B649_05410.

Reaction sequence 3 (genes listed for only part of it)
1. Acetyl-CoA + Oxaloacetate <=> Citrate. Citrate + CoA <=> Acetyl-CoA + H2O + Oxaloacetate (R00351, EC 2.3.3.1). Catalysed by citrate synthase: B649_05995.
2. Citrate => Isocitrate. Reaction R01325 (B649_05075), as in step 11 of reaction sequence 1. Then: Reaction R01900 (B649_05075), as in step 10 of reaction sequence 1. Alternatively: Citrate <=> Isocitrate (R01324, EC 4.2.1.3). Catalysed by aconitate hydratase 2 / 2-methylisocitrate dehydratase: B649_05075.
3. Isocitrate => 2-Oxoglutarate. Isocitrate + NADP+ <=> Oxalosuccinate + NADPH + H+ (R01899, EC 1.1.1.42). Catalysed by isocitrate dehydrogenase: B649_06130. Then: Oxalosuccinate <=> 2-Oxoglutarate + CO2 (R00268, EC 1.1.1.42). Catalysed by isocitrate dehydrogenase: B649_06130. Alternatively: Reaction R00267 (B649_06130), as in step 9 of reaction sequence 1.
4. 2-Oxoglutarate + Enzyme N6-(lipoyl)lysine => [Dihydrolipoyllysine-residue succinyltransferase] S-succinyldihydrolipoyllysine. Reaction R00621 then R03316 or R01700. No gene is listed for this step.
5. [Dihydrolipoyllysine-residue succinyltransferase] S-succinyldihydrolipoyllysine => Succinyl-CoA + Enzyme N6-(dihydrolipoyl)lysine. Reaction R02570. No gene is listed for this step.
6. Enzyme N6-(dihydrolipoyl)lysine => Enzyme N6-(lipoyl)lysine. Reaction R07618. No gene is listed for this step.
  Alternative to steps 4-5: 2-Oxoglutarate <=> Succinyl-CoA. Reaction R01197 (B649_04325, B649_06095, B649_04330, B649_06090, B649_06100, B649_06085), as in step 8 of reaction sequence 1.
7. Succinyl-CoA <=> Succinate. Reaction R00405 (B649_06110, B649_06115), as in step 7 of reaction sequence 1.
8. Succinate <=> Fumarate. Reaction R02164 (B649_00180, B649_07285, B649_07290, B649_07295), as in step 6 of reaction sequence 1.
9. Fumarate <=> (S)-Malate. Reaction R01082 (B649_06120), as in step 5 of reaction sequence 1.
10. (S)-Malate <=> Oxaloacetate. Reaction R00342 (B649_06125), as in step 4 of reaction sequence 1.

Reaction sequence 4
1. D-Fructose 6-phosphate + D-Glyceraldehyde 3-phosphate <=> D-Erythrose 4-phosphate + D-Xylulose 5-phosphate (R01067, EC 2.2.1.1). Catalysed by transketolase: B649_10775.
2. D-Erythrose 4-phosphate + D-Fructose 6-phosphate <=> Sedoheptulose 7-phosphate + D-Glyceraldehyde 3-phosphate. Sedoheptulose 7-phosphate + D-Glyceraldehyde 3-phosphate <=> D-Erythrose 4-phosphate + D-Fructose 6-phosphate (R08575, EC 2.2.1.2). Catalysed by transaldolase: B649_09200.
3. Sedoheptulose 7-phosphate + D-Glyceraldehyde 3-phosphate <=> D-Ribose 5-phosphate + D-Xylulose 5-phosphate (R01641, EC 2.2.1.1). Catalysed by transketolase: B649_10775.
4. D-Xylulose 5-phosphate <=> D-Ribulose 5-phosphate. D-Ribulose 5-phosphate <=> D-Xylulose 5-phosphate (R01529, EC 5.1.3.1). Catalysed by ribulose-phosphate 3-epimerase: B649_01675.
5. D-Ribulose 5-phosphate <=> D-Ribose 5-phosphate. D-Ribose 5-phosphate <=> D-Ribulose 5-phosphate (R01056, EC 5.3.1.6). Catalysed by ribose 5-phosphate isomerase B: B649_07225.

Reaction sequence 5
1. L-Serine => O-Acetyl-L-serine. L-Serine + Acetyl-CoA <=> O-Acetyl-L-serine + CoA (R00586, EC 2.3.1.30). Catalysed by serine O-acetyltransferase: B649_06400.
2. O-Acetyl-L-serine + Hydrogen sulfide => L-Cysteine. O-Acetyl-L-serine + Hydrogen sulfide <=> L-Cysteine + Acetate (R00897, EC 2.5.1.47). Catalysed by cysteine synthase: B649_02560, B649_04365.

Reaction sequence 6
1. Acetyl-CoA <=> Acetyl phosphate. Acetyl-CoA + Orthophosphate <=> CoA + Acetyl phosphate (R00230, EC 2.3.1.8). Catalysed by phosphate acetyltransferase: B649_05430.
2. Acetyl phosphate <=> Acetate. ATP + Acetate <=> ADP + Acetyl phosphate (R00315, EC 2.7.2.1). Catalysed by acetate kinase: B649_05425.

Reaction sequence 7 (genes listed for only part of it)
1. CO2 + D-Ribulose 1,5-bisphosphate => 3-Phospho-D-glycerate. Reaction R00024. No gene is listed for this step.
2. 3-Phospho-D-glycerate <=> 3-Phospho-D-glyceroyl phosphate. Reaction R01512 (B649_01255), as in step 7 of reaction sequence 2.
3. 3-Phospho-D-glyceroyl phosphate <=> D-Glyceraldehyde 3-phosphate. Reaction R01061 (B649_01250, B649_05050), as in step 6 of reaction sequence 2.
4. D-Glyceraldehyde 3-phosphate <=> Glycerone phosphate. Reaction R01015 (B649_01260), as in step 5 of reaction sequence 2.
5. D-Glyceraldehyde 3-phosphate + Glycerone phosphate <=> D-Fructose 1,6-bisphosphate. Reaction R01068 (B649_03135), as in step 4 of reaction sequence 2.
6. D-Fructose 1,6-bisphosphate => D-Fructose 6-phosphate. D-Fructose 1,6-bisphosphate + H2O <=> D-Fructose 6-phosphate + Orthophosphate (R00762, EC 3.1.3.11). Catalysed by fructose-1,6-bisphosphatase I: B649_05855.
7. D-Fructose 6-phosphate + D-Glyceraldehyde 3-phosphate <=> D-Erythrose 4-phosphate + D-Xylulose 5-phosphate. Reaction R01067 (B649_10775), as in step 1 of reaction sequence 4.
8. D-Erythrose 4-phosphate + Glycerone phosphate => Sedoheptulose 1,7-bisphosphate. Sedoheptulose 1,7-bisphosphate <=> Glycerone phosphate + D-Erythrose 4-phosphate (R01829, EC 4.1.2.13). Catalysed by fructose-bisphosphate aldolase, class II: B649_03135.
9. From the product of step 7: D-Erythrose 4-phosphate + D-Fructose 6-phosphate <=> Sedoheptulose 7-phosphate + D-Glyceraldehyde 3-phosphate. Reaction R08575 (B649_09200), as in step 2 of reaction sequence 4.
10. From the product of step 8: Sedoheptulose 1,7-bisphosphate => Sedoheptulose 7-phosphate. Reaction R01845. No gene is listed for this step.
11. Sedoheptulose 7-phosphate + D-Glyceraldehyde 3-phosphate <=> D-Ribose 5-phosphate + D-Xylulose 5-phosphate. Reaction R01641 (B649_10775), as in step 3 of reaction sequence 4.
12. D-Ribose 5-phosphate <=> D-Ribulose 5-phosphate. Reaction R01056 (B649_07225), as in step 5 of reaction sequence 4.
13. From the product of step 11: D-Xylulose 5-phosphate <=> D-Ribulose 5-phosphate. Reaction R01529 (B649_01675), as in step 4 of reaction sequence 4.
14. D-Ribulose 5-phosphate => D-Ribulose 1,5-bisphosphate. Reaction R01523. No gene is listed for this step.

Reaction sequence 8 (genes listed for only part of it)
1. 3-Phospho-D-glycerate => 3-Phosphonooxypyruvate. 3-Phospho-D-glycerate + NAD+ <=> 3-Phosphonooxypyruvate + NADH + H+ (R01513, EC 1.1.1.95). Catalysed by D-3-phosphoglycerate dehydrogenase / 2-oxoglutarate reductase: B649_07660.
2. 3-Phosphonooxypyruvate => O-Phospho-L-serine. Reaction R04173. No gene is listed for this step.
3. O-Phospho-L-serine => L-Serine. O-Phospho-L-serine + H2O <=> L-Serine + Orthophosphate (R00582, EC 3.1.3.3). Catalysed by phosphoserine phosphatase: B649_09020.

Further reactions
  Acetyl-CoA => Malonyl-CoA. ATP + Acetyl-CoA + HCO3- <=> ADP + Orthophosphate + Malonyl-CoA (R00742, EC 6.4.1.2). Catalysed by acetyl-CoA carboxylase, biotin carboxylase subunit: B649_11220; acetyl-CoA carboxylase carboxyl transferase subunit alpha: B649_01660; acetyl-CoA carboxylase carboxyl transferase subunit beta: B649_04720; acetyl-CoA carboxylase biotin carboxyl carrier protein: B649_11225.
  Glycine => L-Serine. 5,10-Methylenetetrahydrofolate + Glycine + H2O <=> Tetrahydrofolate + L-Serine (R00945, EC 2.1.2.1). Catalysed by glycine hydroxymethyltransferase: B649_04960.
  Acetate => Acetyl-CoA. ATP + Acetate + CoA <=> AMP + Diphosphate + Acetyl-CoA (R00235, EC 6.2.1.1). Catalysed by acetyl-CoA synthetase: B649_03590.
  CO2 => Formate. Formate + NADP+ <=> CO2 + NADPH + H+ (R00134, EC 1.17.1.10). Catalysed by formate dehydrogenase (NADP+) beta subunit: B649_01165.
  10-Formyltetrahydrofolate => 5,10-Methenyltetrahydrofolate. 5,10-Methenyltetrahydrofolate + H2O <=> 10-Formyltetrahydrofolate + H+ (R01655, EC 3.5.4.9). Catalysed by methylenetetrahydrofolate dehydrogenase (NADP+) / methenyltetrahydrofolate cyclohydrolase: B649_07210.
  5,10-Methenyltetrahydrofolate => 5,10-Methylenetetrahydrofolate. 5,10-Methylenetetrahydrofolate + NADP+ <=> 5,10-Methenyltetrahydrofolate + NADPH (R01220, EC 1.5.1.5). Catalysed by methylenetetrahydrofolate dehydrogenase (NADP+) / methenyltetrahydrofolate cyclohydrolase: B649_07210.
  Oxaloacetate => Phosphoenolpyruvate. ATP + Oxaloacetate <=> ADP + Phosphoenolpyruvate + CO2 (R00341, EC 4.1.1.49). Catalysed by phosphoenolpyruvate carboxykinase (ATP): B649_10350.
  (S)-Malate <=> Pyruvate + CO2. (S)-Malate + NADP+ <=> Pyruvate + CO2 + NADPH + H+ (R00216, EC 1.1.1.40). Catalysed by malate dehydrogenase (oxaloacetate-decarboxylating)(NADP+): B649_02475.
  D-Ribose 5-phosphate <=> 5-Phospho-alpha-D-ribose 1-diphosphate. ATP + D-Ribose 5-phosphate <=> AMP + 5-Phospho-alpha-D-ribose 1-diphosphate (R01049, EC 2.7.6.1). Catalysed by ribose-phosphate pyrophosphokinase: B649_01700.
  (Z)-But-2-ene-1,2,3-tricarboxylate <=> (2S,3R)-3-Hydroxybutane-1,2,3-tricarboxylate. (2S,3R)-3-Hydroxybutane-1,2,3-tricarboxylate <=> (Z)-But-2-ene-1,2,3-tricarboxylate + H2O (R04425, EC 4.2.1.99). Catalysed by aconitate hydratase 2 / 2-methylisocitrate dehydratase: B649_05075.
  alpha-D-Glucose 6-phosphate <=> beta-D-Fructose 6-phosphate (R02740, EC 5.3.1.9). Catalysed by glucose-6-phosphate isomerase: B649_05055.
  L-Serine => Ammonia + Pyruvate. L-Serine <=> Pyruvate + Ammonia (R00220, EC 4.3.1.19). Catalysed by threonine dehydratase: B649_05985.
  Formate => CO2. Formate + NAD+ <=> H+ + CO2 + NADH (R00519, EC 1.17.1.9). Catalysed by formate dehydrogenase major subunit: B649_00905.

This pathway is Carbon metabolism - Candidatus Sulfuricurvum sp. RIFRC-1.
KEGG pathway sulr01200
Class: Pathway map

Modules complete in this genome
  Cysteine biosynthesis, serine => cysteine (M00021)
  Citrate cycle, first carbon oxidation, oxaloacetate => 2-oxoglutarate (M00010)
  Citrate cycle, second carbon oxidation, 2-oxoglutarate => oxaloacetate (M00011)
  Glycolysis, core module involving three-carbon compounds (M00002)
  PRPP biosynthesis, ribose-5P => PRPP (M00005)
  Glycolysis (Embden-Meyerhof pathway), glucose => pyruvate (M00001)
  Pentose phosphate pathway, non-oxidative phase, fructose-6P => ribose-5P (M00007)
  Citrate cycle (TCA cycle, Krebs cycle) (M00009)
  Reductive citrate cycle (Arnon-Buchanan cycle) (M00173)
  Phosphate acetyltransferase-acetate kinase pathway, acetyl-CoA => acetate (M00579)
  Pyruvate oxidation, pyruvate => acetyl-CoA (M00307)
